Starch and sucrose metabolism in Bacteroides xylanolyticus DSM 3808
Subsystem of AGORA2 Bacteroides xylanolyticus DSM 3808, a genome-scale metabolic model of Bacteroides xylanolyticus DSM 3808, version 2.01. It holds 24 reactions and 25 genes.

1. 1,4-beta-D-Glucan glucohydrolase (BGLA), EC 3.2.1.21
   cellobiose + H2O -> 2 D-glucose  (cytosol)
   Genes: BXY41_RS04480 or BXY41_RS05405 or BXY41_RS26025 or BXY41_RS05960 or BXY41_RS06745 or BXY41_RS21580 or BXY41_RS16810 or BXY41_RS26350 or BXY41_RS05965 or BXY41_RS01035 or BXY41_RS01340 or BXY41_RS07230

2. beta-glucosidase (methyl-alpha-D-glucoside) (MADGBG), EC 3.2.1.21
   H2O + alpha-Methyl-D-glucoside <-> D-glucose + methanol  (cytosol)
   Genes: BXY41_RS26025 or BXY41_RS05960 or BXY41_RS06745 or BXY41_RS21580 or BXY41_RS04480 or BXY41_RS05405 or BXY41_RS26350 or BXY41_RS05965 or BXY41_RS01340 or BXY41_RS01035 or BXY41_RS07230 or BXY41_RS16810

3. beta-glucosidase (MBDGBG), EC 3.2.1.21
   H2O + beta-Methylglucoside <-> D-glucose + methanol  (cytosol)
   Genes: BXY41_RS05965 or BXY41_RS26350 or BXY41_RS07230 or BXY41_RS01340 or BXY41_RS01035 or BXY41_RS16810 or BXY41_RS05960 or BXY41_RS06745 or BXY41_RS26025 or BXY41_RS21580 or BXY41_RS05405 or BXY41_RS04480

4. Maltose phosphorylase (MLTP4), EC 2.4.1.8
   Maltose + phosphate <-> beta D-Glucose 1-phosphate + D-glucose  (cytosol)
   Genes: BXY41_RS07585 and BXY41_RS07585

5. alpha,alpha-Trehalose:orthophosphate beta-D-glucosyltransferase (TREGLUDR2), EC 2.4.1.64
   phosphate + Trehalose <-> beta D-Glucose 1-phosphate + D-glucose  (cytosol)
   Genes: BXY41_RS07585 and BXY41_RS07585

6. Maltodextrin glucosidase (dextrin) (DEXTRINASE), EC 3.2.1.20
   Dextrin + 5 H2O -> 6 D-glucose  (cytosol)
   Genes: BXY41_RS09765

7. beta-fructofuranosidase (FFSD), EC 3.2.1.26
   H2O + Sucrose 6-phosphate -> D-Fructose + D-Glucose 6-phosphate  (cytosol)
   Genes: BXY41_RS21430

8. glycogen synthase (ADPGlc) (GLCS1), EC 2.4.1.21
   ADP alpha-D-glucoside(2-) -> ADP + Glycogen + H+  (cytosol)
   Genes: BXY41_RS04435

9. glycogen phosphorylase (GLCP)
   Glycogen + phosphate -> D-Glucose 1-phosphate  (cytosol)
   Genes: BXY41_RS08340

10. Glucose-1-phosphate cytidylyltransferase (EC 2.7.7.33) (G1PCT)
   CTP + D-Glucose 1-phosphate + H+ <-> CDPglucose + Diphosphate  (cytosol)
   Genes: BXY41_RS22270

11. Isomaltose 6-alpha-D-glucanohydrolase (ISOMALT), EC 3.2.1.10
   H2O + Isomaltose, Brachiose -> 2 D-glucose  (cytosol)
   Genes: BXY41_RS09765

12. maltose-6-phosphate hydrolase (MALT6PH), EC 3.2.1.122
   H2O + Maltose 6-phosphate -> D-Glucose 6-phosphate + D-glucose  (cytosol)
   Genes: BXY41_RS18935

13. trehalose-6-phosphate hydrolase (TRE6PH), EC 3.2.1.93
   H2O + alpha,alpha-Trehalose 6-phosphate -> D-Glucose 6-phosphate + D-glucose  (cytosol)
   Genes: BXY41_RS09145

14. Amylomaltase (maltotriose) (AMALT1), EC 2.4.1.25
   Maltose + maltotriose -> D-glucose + Maltotetraose  (cytosol)
   Genes: BXY41_RS02535

15. Amylomaltase (maltotetraose) (AMALT2), EC 2.4.1.25
   Maltose + Maltotetraose -> D-glucose + maltopentaose  (cytosol)
   Genes: BXY41_RS02535

16. Amylomaltase (maltopentaose) (AMALT3), EC 2.4.1.25
   Maltose + maltopentaose -> D-glucose + Maltohexaose  (cytosol)
   Genes: BXY41_RS02535

17. Amylomaltase (maltohexaose) (AMALT4), EC 2.4.1.25
   Maltose + Maltohexaose -> D-glucose + maltoheptaose  (cytosol)
   Genes: BXY41_RS02535

18. Maltodextrin glucosidase (maltoheptaose) (MLTG5), EC 3.2.1.1
   H2O + maltoheptaose -> D-glucose + Maltohexaose  (cytosol)
   Genes: BXY41_RS09765

19. Maltodextrin glucosidase (maltohexaose) (MLTG4), EC 3.2.1.1
   H2O + Maltohexaose -> D-glucose + maltopentaose  (cytosol)
   Genes: BXY41_RS09765

20. Maltodextrin glucosidase (maltopentaose) (MLTG3), EC 3.2.1.1
   H2O + maltopentaose -> D-glucose + Maltotetraose  (cytosol)
   Genes: BXY41_RS09765

21. Maltodextrin glucosidase (maltotetraose) (MLTG2), EC 3.2.1.1
   H2O + Maltotetraose -> D-glucose + maltotriose  (cytosol)
   Genes: BXY41_RS09765

22. Maltodextrin Glucosidase (Maltotriose) (MLTG1), EC 3.2.1.20
   H2O + maltotriose -> D-glucose + Maltose  (cytosol)
   Genes: BXY41_RS09765

23. 4-alpha-D-glucosyltransferase (dephosphorylating), irreversible (G1PGTi), EC 2.7.7.33
   Maltose + 2 phosphate -> 2 D-Glucose 1-phosphate + H2O  (cytosol)

24. Alpha-Glucosidase (MALT), EC 3.2.1.20
   H2O + Maltose -> 2 D-glucose  (cytosol)
   Genes: BXY41_RS09765 or (BXY41_RS07620 or BXY41_RS10635 or BXY41_RS10700 or BXY41_RS15775)